Pathway: Biosynthesis of secondary metabolites - Malurus melanocephalus (red-backed fairy wren) (part 2 of 2)
KEGG pathway mmea01110
Organism: Malurus melanocephalus (red-backed fairy wren) (Eukaryotes > Animals > Birds > Passeriformes)
Genes are placed on KEGG's reference pathway by orthology. The organism may not use every step.

## Further reactions
Phosphatidate <=> CDP-diacylglycerol. CTP + Phosphatidate <=> Diphosphate + CDP-diacylglycerol (R01799, EC 2.7.7.41). Catalysed by phosphatidate cytidylyltransferase: CDS1 (130575359), CDS2 (130584202).
Phosphatidylcholine <=> Phosphatidate. Phosphatidylcholine + H2O <=> Phosphatidate + Choline (R01310, EC 3.1.4.4). Catalysed by phospholipase D1/2: PLD1; phospholipase D3/4: PLD4.
Phosphatidate <=> 1-Acyl-sn-glycerol 3-phosphate. Phosphatidate + CoA <=> 1-Acyl-sn-glycerol 3-phosphate + Acyl-CoA (R02241, EC 2.3.1.51). Catalysed by lysophosphatidate acyltransferase: 130574609, AGPAT2 (130576675), 130587827; lysocardiolipin and lysophospholipid acyltransferase: LCLAT1 (130580589); lysophospholipid acyltransferase 1/2: MBOAT2 (130576709), MBOAT1 (130580420); lysophosphatidic acid acyltransferase / lysophosphatidylinositol acyltransferase: AGPAT4 (130576028), AGPAT3 (130581020); lysophosphatidiate acyltransferase: AGPAT5 (130579256).
1,2-Diacyl-sn-glycerol <=> Phosphatidate. ATP + 1,2-Diacyl-sn-glycerol <=> ADP + Phosphatidate (R02240, EC 2.7.1.107). Catalysed by diacylglycerol kinase (ATP): DGKZ (130573013), DGKH (130573707), DGKE (130575133), DGKQ (130577601), DGKB (130577616), DGKI (130578418), 130578698, DGKD (130583189), 130583929.
Links Triacylglycerol and 1,2-Diacyl-sn-glycerol. Triacylglycerol + CoA <=> 1,2-Diacyl-sn-glycerol + Acyl-CoA (R02251, EC 2.3.1.20). Catalysed by diacylglycerol O-acyltransferase 2: DGAT2 (130579885), 130586372.
Phosphatidylcholine <=> (9Z,12Z,15Z)-Octadecatrienoic acid. Phosphatidylcholine + H2O <=> 1-Acyl-sn-glycero-3-phosphocholine + (9Z,12Z,15Z)-Octadecatrienoic acid (R07859, EC 3.1.1.4). Catalysed by secretory phospholipase A2: 130572434, PLA2G10 (130574216), PLA2G12A (130576229), PROCA1 (130576982), PLA2G1B (130578260), PLA2G12B (130582415), 130585076, 130585077, 130585078, 130585079, 130587140; phospholipase B1, membrane-associated: PLB1 (130576499); cytosolic phospholipase A2: 130572395, PLA2G4B (130573396), 130573455, 130573476, 130573484, 130573491, PLA2G4F (130573498), PLA2G4A (130584971); calcium-independent phospholipase A2: PLA2G6 (130587278).
Phosphatidylethanolamine <=> 1,2-Diacyl-sn-glycerol. Phosphatidylethanolamine + H2O <=> 1,2-Diacyl-sn-glycerol + Ethanolamine phosphate (R02052, EC 3.1.4.62). Catalysed by sphingomyelin synthase / ceramide phosphoethanolamine synthase / phosphatidylethanolamine phospholipase C: SGMS2 (130581146), SGMS1 (130585280); ceramide phosphoethanolamine synthase / phosphatidylethanolamine phospholipase C: SAMD8 (130579232).
Phosphatidylethanolamine <=> Phosphatidyl-N-methylethanolamine. S-Adenosyl-L-methionine + Phosphatidylethanolamine <=> S-Adenosyl-L-homocysteine + Phosphatidyl-N-methylethanolamine (R02056, EC 2.1.1.17). Catalysed by phosphatidylethanolamine/phosphatidyl-N-methylethanolamine N-methyltransferase: PEMT (130582539).
Phosphatidyl-N-methylethanolamine <=> Phosphatidyl-N-dimethylethanolamine. S-Adenosyl-L-methionine + Phosphatidyl-N-methylethanolamine <=> S-Adenosyl-L-homocysteine + Phosphatidyl-N-dimethylethanolamine (R03424, EC 2.1.1.71). Catalysed by phosphatidylethanolamine/phosphatidyl-N-methylethanolamine N-methyltransferase: PEMT.
Phosphatidyl-N-dimethylethanolamine <=> Phosphatidylcholine. S-Adenosyl-L-methionine + Phosphatidyl-N-dimethylethanolamine <=> S-Adenosyl-L-homocysteine + Phosphatidylcholine (R01320, EC 2.1.1.71). Catalysed by phosphatidylethanolamine/phosphatidyl-N-methylethanolamine N-methyltransferase: PEMT.
Phosphatidylethanolamine <=> 1,2-Diacyl-sn-glycerol. CDP-ethanolamine + 1,2-Diacyl-sn-glycerol <=> CMP + Phosphatidylethanolamine (R02057, EC 2.7.8.1). Catalysed by ethanolaminephosphotransferase: 130572948, SELENOI (130586791); choline/ethanolamine phosphotransferase: CEPT1 (130578380).
Phosphatidylserine <=> Phosphatidylethanolamine. Phosphatidylethanolamine + L-Serine <=> Phosphatidylserine + Ethanolamine (R07376, EC 2.7.8.29). Catalysed by phosphatidylserine synthase 2: PTDSS2 (130581654).
ADP <=> ATP. ATP + NDP <=> ADP + Nucleoside triphosphate (R00331, EC 2.7.4.6). Catalysed by nucleoside-diphosphate kinase: NME7 (130572474), 130577181, 130581331, 130581341, NME3 (130582121), 130585777; adenylate/nucleoside-diphosphate kinase: AK9 (130589043).
L-Ornithine <=> L-Glutamate 5-semialdehyde. L-Ornithine + 2-Oxoglutarate <=> L-Glutamate 5-semialdehyde + L-Glutamate (R00667, EC 2.6.1.13). Catalysed by ornithine--oxo-acid transaminase: OAT (130582484).
L-Glutamate 5-semialdehyde <=> L-Glutamyl 5-phosphate. L-Glutamate 5-semialdehyde + Orthophosphate + NADP+ <=> L-Glutamyl 5-phosphate + NADPH + H+ (R03313, EC 1.2.1.41). Catalysed by delta-1-pyrroline-5-carboxylate synthetase: ALDH18A1.
L-Ornithine <=> Putrescine. L-Ornithine <=> Putrescine + CO2 (R00670, EC 4.1.1.17). Catalysed by ornithine decarboxylase: ODC1 (130576102).
N-Methylputrescine <=> 1-Methylpyrrolinium. N-Methylputrescine + Oxygen + H+ <=> 1-Methylpyrrolinium + Hydrogen peroxide + Ammonia (R04027, EC 1.4.3.21). Catalysed by primary-amine oxidase: 130581429, 130581455.
S-Adenosylmethioninamine + Putrescine <=> Spermidine. S-Adenosylmethioninamine + Putrescine <=> 5'-Methylthioadenosine + Spermidine (R01920, EC 2.5.1.16). Catalysed by spermidine synthase: SRM (130583062).
sn-Glycerol 3-phosphate <=> Glycerone phosphate. sn-Glycerol 3-phosphate + NAD+ <=> Glycerone phosphate + NADH + H+ (R00842, EC 1.1.1.8). Catalysed by glycerol-3-phosphate dehydrogenase (NAD+): 130579729, 130581736, GPD1 (130584930).
sn-Glycerol 3-phosphate <=> 1-Acyl-sn-glycerol 3-phosphate. sn-Glycerol 3-phosphate + Acyl-CoA <=> 1-Acyl-sn-glycerol 3-phosphate + CoA (R00851, EC 2.3.1.15). Catalysed by glycerol-3-phosphate O-acyltransferase 1/2: GPAM (130582100); glycerol-3-phosphate O-acyltransferase 3/4: 130575360, 130575361, GPAT4 (130584488).
D-Ribulose 5-phosphate <=> D-Xylulose 5-phosphate (R01529, EC 5.1.3.1). Catalysed by ribulose-phosphate 3-epimerase: RPE (130588877).
4-Hydroxy-3-polyprenylbenzoate <=> 3,4-Dihydroxy-5-polyprenylbenzoate. 4-Hydroxy-3-polyprenylbenzoate + 2 Reduced [2Fe-2S] ferredoxin + Oxygen + 2 H+ <=> 3,4-Dihydroxy-5-polyprenylbenzoate + 2 Oxidized [2Fe-2S] ferredoxin + H2O (R08770, EC 1.14.15.45). Catalysed by 4-hydroxy-3-polyprenylbenzoate 5-hydroxylase / 2-methoxy-6-polyprenylphenol 4-hydroxylase: COQ6 (130575939).
3,4-Dihydroxy-5-polyprenylbenzoate <=> 3-Methoxy-4-hydroxy-5-polyprenylbenzoate. 3,4-Dihydroxy-5-polyprenylbenzoate + S-Adenosyl-L-methionine <=> 3-Methoxy-4-hydroxy-5-polyprenylbenzoate + S-Adenosyl-L-homocysteine (R08771, EC 2.1.1.114). Catalysed by polyprenyldihydroxybenzoate methyltransferase / 3-demethylubiquinol 3-O-methyltransferase: COQ3 (130572408).
3-Methoxy-4-hydroxy-5-polyprenylbenzoate <=> 2-Polyprenyl-6-methoxyphenol. 3-Methoxy-4-hydroxy-5-polyprenylbenzoate <=> 2-Polyprenyl-6-methoxyphenol + CO2 (R08772, EC 4.1.1.130). Catalysed by 4-hydroxy-3-methoxy-5-polyprenylbenzoate decarboxylase: COQ4 (130578524).
2-Polyprenyl-6-methoxyphenol <=> 2-Polyprenyl-6-methoxy-1,4-benzoquinone. 2-Polyprenyl-6-methoxyphenol + Oxygen <=> 2-Polyprenyl-6-methoxy-1,4-benzoquinone + H2O (R08773, EC 1.14.13.-). Catalysed by 4-hydroxy-3-polyprenylbenzoate 5-hydroxylase / 2-methoxy-6-polyprenylphenol 4-hydroxylase: COQ6.
2-Polyprenyl-6-methoxy-1,4-benzoquinone <=> 2-Polyprenyl-3-methyl-6-methoxy-1,4-benzoquinone. 2-Polyprenyl-6-methoxy-1,4-benzoquinone + S-Adenosyl-L-methionine <=> 2-Polyprenyl-3-methyl-6-methoxy-1,4-benzoquinone + S-Adenosyl-L-homocysteine (R08774). Catalysed by 2-methoxy-6-polyprenyl-1,4-benzoquinol methylase: COQ5.
2-Polyprenyl-3-methyl-6-methoxy-1,4-benzoquinone <=> 2-Polyprenyl-3-methyl-5-hydroxy-6-methoxy-1,4-benzoquinone. 2-Polyprenyl-3-methyl-6-methoxy-1,4-benzoquinone + Reduced acceptor + Oxygen <=> 2-Polyprenyl-3-methyl-5-hydroxy-6-methoxy-1,4-benzoquinone + Acceptor + H2O (R08775, EC 1.14.13.-). Catalysed by 3-demethoxyubiquinol 3-hydroxylase: COQ7.
2-Polyprenyl-3-methyl-5-hydroxy-6-methoxy-1,4-benzoquinone <=> Ubiquinone. 2-Polyprenyl-3-methyl-5-hydroxy-6-methoxy-1,4-benzoquinone + S-Adenosyl-L-methionine <=> Ubiquinone + S-Adenosyl-L-homocysteine (R08781, EC 2.1.1.64). Catalysed by polyprenyldihydroxybenzoate methyltransferase / 3-demethylubiquinol 3-O-methyltransferase: COQ3.
2-Polyprenyl-3-methyl-6-methoxy-1,4-benzoquinone <=> 2-Polyprenyl-3-methyl-5-hydroxy-6-methoxy-1,4-benzoquinone. 2-Polyprenyl-3-methyl-6-methoxy-1,4-benzoquinone + NADH + Oxygen <=> 2-Polyprenyl-3-methyl-5-hydroxy-6-methoxy-1,4-benzoquinone + NAD+ + H2O (R13408, EC 1.14.13.253). Catalysed by 3-demethoxyubiquinone 3-hydroxylase (NADH): COQ7.
D-Fructose 6-phosphate <=> D-Fructose 1,6-bisphosphate. ATP + D-Fructose 6-phosphate <=> ADP + D-Fructose 1,6-bisphosphate (R00756, EC 2.7.1.11). Catalysed by 6-phosphofructokinase 1: PFKP (130576459), PFKL (130583127), PFKM (130586593).
D-Fructose 1,6-bisphosphate <=> Glycerone phosphate + D-Glyceraldehyde 3-phosphate (R01068, EC 4.1.2.13). Catalysed by fructose-bisphosphate aldolase, class I: ALDOC (130576991), ALDOB (130583637).
D-Glyceraldehyde 3-phosphate <=> Glycerone phosphate (R01015, EC 5.3.1.1). Catalysed by triosephosphate isomerase (TIM): TPI1 (130574792).
D-Glyceraldehyde 3-phosphate <=> 3-Phospho-D-glyceroyl phosphate. D-Glyceraldehyde 3-phosphate + Orthophosphate + NAD+ <=> 3-Phospho-D-glyceroyl phosphate + NADH + H+ (R01061, EC 1.2.1.12). Catalysed by glyceraldehyde 3-phosphate dehydrogenase (phosphorylating): GAPDH (130574768).
D-Glyceraldehyde 3-phosphate + D-Fructose 6-phosphate <=> D-Erythrose 4-phosphate + D-Xylulose 5-phosphate. D-Fructose 6-phosphate + D-Glyceraldehyde 3-phosphate <=> D-Erythrose 4-phosphate + D-Xylulose 5-phosphate (R01067, EC 2.2.1.1). Catalysed by transketolase: TKT (130581967).
D-Glyceraldehyde 3-phosphate + Sedoheptulose 7-phosphate <=> D-Xylulose 5-phosphate + D-Ribose 5-phosphate. Sedoheptulose 7-phosphate + D-Glyceraldehyde 3-phosphate <=> D-Ribose 5-phosphate + D-Xylulose 5-phosphate (R01641, EC 2.2.1.1). Catalysed by transketolase: TKT.
D-Ribose 5-phosphate <=> 5-Phospho-alpha-D-ribose 1-diphosphate. ATP + D-Ribose 5-phosphate <=> AMP + 5-Phospho-alpha-D-ribose 1-diphosphate (R01049, EC 2.7.6.1). Catalysed by ribose-phosphate pyrophosphokinase: PRPS1 (130577305), PRPS2 (130588649).
D-Ribose 5-phosphate <=> D-Ribulose 5-phosphate (R01056, EC 5.3.1.6). Catalysed by ribose 5-phosphate isomerase A: RPIA (130589244).
D-Glyceraldehyde 3-phosphate + Sedoheptulose 7-phosphate <=> D-Erythrose 4-phosphate + D-Fructose 6-phosphate. Sedoheptulose 7-phosphate + D-Glyceraldehyde 3-phosphate <=> D-Erythrose 4-phosphate + D-Fructose 6-phosphate (R08575, EC 2.2.1.2). Catalysed by transaldolase: TALDO1 (130583392).
D-Fructose 6-phosphate <=> D-Fructose 1,6-bisphosphate. D-Fructose 1,6-bisphosphate + H2O <=> D-Fructose 6-phosphate + Orthophosphate (R00762, EC 3.1.3.11). Catalysed by fructose-1,6-bisphosphatase I: FBP1 (130575824), 130575825.
L-2-Aminoadipate <=> 2-Oxoadipate. L-2-Aminoadipate + 2-Oxoglutarate <=> 2-Oxoadipate + L-Glutamate (R01939, EC 2.6.1.39). Catalysed by kynurenine/2-aminoadipate aminotransferase: AADAT (130580434).
2-Oxoadipate <=> Glutaryl-CoA. 2-Oxoadipate + CoA + NAD+ <=> Glutaryl-CoA + CO2 + NADH + H+ (R01933, EC 1.2.1.-). Catalysed by dihydrolipoyl dehydrogenase: 130575847; 2-oxoglutarate dehydrogenase E2 component (dihydrolipoamide succinyltransferase): DLST; 2-oxoadipate dehydrogenase E1 component: DHTKD1 (130585392).
Glutaryl-CoA <=> Crotonoyl-CoA. Glutaryl-CoA + Electron-transferring flavoprotein <=> Crotonoyl-CoA + Reduced electron-transferring flavoprotein + CO2 (R02488, EC 1.3.8.6). Catalysed by glutaryl-CoA dehydrogenase: GCDH (130588363).
L-2-Aminoadipate 6-semialdehyde <=> N6-(L-1,3-Dicarboxypropyl)-L-lysine. N6-(L-1,3-Dicarboxypropyl)-L-lysine + NAD+ + H2O <=> L-Glutamate + L-2-Aminoadipate 6-semialdehyde + NADH + H+ (R02313, EC 1.5.1.9). Catalysed by alpha-aminoadipic semialdehyde synthase: AASS (130580767).
N6-(L-1,3-Dicarboxypropyl)-L-lysine <=> L-Lysine. N6-(L-1,3-Dicarboxypropyl)-L-lysine + NADP+ + H2O <=> L-Lysine + 2-Oxoglutarate + NADPH + H+ (R00716, EC 1.5.1.8). Catalysed by alpha-aminoadipic semialdehyde synthase: AASS.
L-2-Aminoadipate <=> L-2-Aminoadipate 6-semialdehyde. L-2-Aminoadipate 6-semialdehyde + NAD+ + H2O <=> L-2-Aminoadipate + NADH + H+ (R03102, EC 1.2.1.31). Catalysed by aldehyde dehydrogenase family 7 member A1: ALDH7A1.
L-2-Aminoadipate <=> L-2-Aminoadipate 6-semialdehyde. L-2-Aminoadipate 6-semialdehyde + NADP+ + H2O <=> L-2-Aminoadipate + NADPH + H+ (R03103, EC 1.2.1.31). Catalysed by aldehyde dehydrogenase family 7 member A1: ALDH7A1.
Cephalosporin C <=> (7R)-7-(5-Carboxy-5-oxopentanoyl)aminocephalosporinate. Cephalosporin C + H2O + Oxygen <=> (7R)-7-(5-Carboxy-5-oxopentanoyl)aminocephalosporinate + Ammonia + Hydrogen peroxide (R07400, EC 1.4.3.3). Catalysed by D-amino-acid oxidase: DAO (130580528).
S-Adenosyl-L-methionine <=> S-Adenosylmethioninamine. S-Adenosyl-L-methionine + H+ <=> S-Adenosylmethioninamine + CO2 (R00178, EC 4.1.1.50). Catalysed by S-adenosylmethionine decarboxylase: AMD1 (130589051).
L-Arginine <=> Urea + L-Ornithine. L-Arginine + H2O <=> L-Ornithine + Urea (R00551, EC 3.5.3.1). Catalysed by arginase: ARG2 (130574272).
L-Arginine <=> L-Citrulline. 2 L-Arginine + 4 Oxygen + 3 NADPH + 3 H+ <=> 2 Nitric oxide + 2 L-Citrulline + 3 NADP+ + 4 H2O (R00557, EC 1.14.13.39). Catalysed by nitric-oxide synthase, brain: NOS1 (130580139); nitric-oxide synthase, inducible: NOS2 (130581382); nitric-oxide synthase, endothelial: NOS3 (130574590).
L-Arginine <=> Agmatine. L-Arginine <=> Agmatine + CO2 (R00566, EC 4.1.1.19). Catalysed by arginine decarboxylase: AZIN2 (130584852).
Propanoyl-CoA <=> (S)-Methylmalonyl-CoA. ATP + Propanoyl-CoA + HCO3- <=> ADP + Orthophosphate + (S)-Methylmalonyl-CoA (R01859, EC 6.4.1.3). Catalysed by propionyl-CoA carboxylase alpha subunit: PCCA (130573652); propionyl-CoA carboxylase beta subunit: PCCB (130581489).
Isocitrate <=> 2-Oxoglutarate. Isocitrate + NAD+ <=> 2-Oxoglutarate + CO2 + NADH + H+ (R00709, EC 1.1.1.41). Catalysed by isocitrate dehydrogenase (NAD+): IDH3A (130575039), IDH3B (130575467), IDH3G (130587781).
Isocitrate <=> Oxalosuccinate. Isocitrate + NADP+ <=> Oxalosuccinate + NADPH + H+ (R01899, EC 1.1.1.42). Catalysed by isocitrate dehydrogenase: IDH2 (130575814), IDH1 (130586182).
Oxalosuccinate <=> 2-Oxoglutarate. Oxalosuccinate <=> 2-Oxoglutarate + CO2 (R00268, EC 1.1.1.42). Catalysed by isocitrate dehydrogenase: IDH2, IDH1.
(S)-Malate <=> Fumarate. (S)-Malate <=> Fumarate + H2O (R01082, EC 4.2.1.2). Catalysed by fumarate hydratase, class II: FH (130582914).
D-Glucose 1-phosphate <=> alpha-D-Glucose 6-phosphate (R00959, EC 5.4.2.2). Catalysed by phosphoglucomutase: PGM1 (130576033); phosphoglucomutase / phosphopentomutase: PGM2 (130576767).
alpha-D-Glucose 6-phosphate <=> beta-D-Glucose 6-phosphate (R02739, EC 5.3.1.9). Catalysed by glucose-6-phosphate isomerase: GPI (130578304).
beta-D-Glucose 6-phosphate <=> D-Glucono-1,5-lactone 6-phosphate. beta-D-Glucose 6-phosphate + NADP+ <=> D-Glucono-1,5-lactone 6-phosphate + NADPH + H+ (R02736, EC 1.1.1.363, 1.1.1.49). Catalysed by glucose-6-phosphate 1-dehydrogenase: G6PD (130587451); hexose-6-phosphate dehydrogenase: H6PD (130579302).
D-Glucono-1,5-lactone 6-phosphate <=> 6-Phospho-D-gluconate. D-Glucono-1,5-lactone 6-phosphate + H2O <=> 6-Phospho-D-gluconate (R02035, EC 3.1.1.31). Catalysed by 6-phosphogluconolactonase: PGLS (130587227); hexose-6-phosphate dehydrogenase: H6PD.
6-Phospho-D-gluconate <=> D-Ribulose 5-phosphate. 6-Phospho-D-gluconate + NADP+ <=> D-Ribulose 5-phosphate + CO2 + NADPH + H+ (R01528, EC 1.1.1.44). Catalysed by 6-phosphogluconate dehydrogenase: PGD (130579287).
6-Phospho-D-gluconate <=> D-Ribulose 5-phosphate. 6-Phospho-D-gluconate + NAD+ <=> D-Ribulose 5-phosphate + CO2 + NADH + H+ (R10221, EC 1.1.1.343). Catalysed by 6-phosphogluconate dehydrogenase: PGD.
beta-D-Glucose 6-phosphate <=> D-Glucono-1,5-lactone 6-phosphate. beta-D-Glucose 6-phosphate + NAD+ <=> D-Glucono-1,5-lactone 6-phosphate + NADH + H+ (R10907, EC 1.1.1.363). Catalysed by glucose-6-phosphate 1-dehydrogenase: G6PD.
alpha-D-Glucose 6-phosphate <=> beta-D-Fructose 6-phosphate (R02740, EC 5.3.1.9). Catalysed by glucose-6-phosphate isomerase: GPI.
alpha-D-Glucose 6-phosphate <=> D-Fructose 6-phosphate (R13199, EC 5.3.1.9). Catalysed by glucose-6-phosphate isomerase: GPI.
D-Glucose 1-phosphate <=> D-Glucose 6-phosphate (R08639, EC 5.4.2.2). Catalysed by phosphoglucomutase: PGM1.
D-Glucose 6-phosphate <=> D-Glucose. ATP + D-Glucose <=> ADP + D-Glucose 6-phosphate (R00299, EC 2.7.1.1, 2.7.1.2). Catalysed by hexokinase: HK1 (130577982), 130577997, HK3 (130580795), 130584457; glucokinase: GCK (130585276).
D-Glucono-1,5-lactone <=> D-Gluconic acid. D-Glucono-1,5-lactone + H2O <=> D-Gluconic acid (R01519, EC 3.1.1.17). Catalysed by gluconolactonase: 130574733, 130574734.
D-Gluconic acid <=> 6-Phospho-D-gluconate. ATP + D-Gluconic acid <=> ADP + 6-Phospho-D-gluconate (R01737, EC 2.7.1.12). Catalysed by gluconokinase: IDNK (130575841).
D-Glucose 6-phosphate <=> D-Glucose. D-Glucose 6-phosphate + H2O <=> D-Glucose + Orthophosphate (R00303, EC 3.1.3.9). Catalysed by glucose-6-phosphatase: G6PC2 (130576802), G6PC1 (130581443).
D-Glucose 6-phosphate <=> D-Fructose 6-phosphate (R00771, EC 5.3.1.9). Catalysed by glucose-6-phosphate isomerase: GPI.
1D-myo-Inositol 3-phosphate <=> myo-Inositol. 1D-myo-Inositol 3-phosphate + H2O <=> myo-Inositol + Orthophosphate (R01187, EC 3.1.3.25). Catalysed by myo-inositol-1(or 4)-monophosphatase: IMPA2 (130575198), IMPA1 (130575873).
Starch <=> D-Glucose 1-phosphate. Starch + Orthophosphate <=> Amylose + D-Glucose 1-phosphate (R02111, EC 2.4.1.1). Catalysed by glycogen phosphorylase: 130581293, PYGL (130584190); glycogen debranching enzyme: AGL (130572571).
Starch <=> Maltose + Dextrin. Starch <=> Dextrin + Maltose (R02112, EC 3.2.1.1). Catalysed by alpha-amylase: 130572510, 130572549.
Maltodextrin <=> Maltose. Maltodextrin + H2O <=> Maltose (R11262, EC 3.2.1.1). Catalysed by alpha-amylase: 130572510, 130572549.
Succinate <=> Succinyl-CoA. GTP + Succinate + CoA <=> GDP + Orthophosphate + Succinyl-CoA (R00432, EC 6.2.1.4). Catalysed by succinyl-CoA synthetase alpha subunit: SUCLG1 (130589243); succinyl-CoA synthetase beta subunit: SUCLG2 (130573726), SUCLA2 (130574247).
Succinate <=> Succinyl-CoA. ITP + Succinate + CoA <=> IDP + Orthophosphate + Succinyl-CoA (R00727, EC 6.2.1.4). Catalysed by succinyl-CoA synthetase alpha subunit: SUCLG1; succinyl-CoA synthetase beta subunit: SUCLG2, SUCLA2.
Succinate <=> Fumarate. Quinone + Succinate <=> Hydroquinone + Fumarate (R02164, EC 1.3.5.1). Catalysed by succinate dehydrogenase (ubiquinone) flavoprotein subunit: SDHA (130582910); succinate dehydrogenase (ubiquinone) iron-sulfur subunit: SDHB (130587588); succinate dehydrogenase (ubiquinone) cytochrome b560 subunit: SDHC (130587725); succinate dehydrogenase (ubiquinone) membrane anchor subunit: SDHD (130585567).
L-Threonine <=> 2-Oxobutanoate. L-Threonine <=> 2-Oxobutanoate + Ammonia (R00996, EC 4.3.1.19). Catalysed by threonine dehydratase: 130573056; L-serine/L-threonine ammonia-lyase: SDSL.
Fe-coproporphyrin III <=> Coproporphyrin III. Fe-coproporphyrin III + 2 H+ <=> Coproporphyrin III + Fe2+ (R11329, EC 4.99.1.9). Catalysed by protoporphyrin/coproporphyrin ferrochelatase: FECH.
Aminofructose 6-phosphate <=> Iminoerythrose 4-phosphate. Aminofructose 6-phosphate + D-Ribose 5-phosphate <=> Iminoerythrose 4-phosphate + Sedoheptulose 7-phosphate (R06590, EC 2.2.1.1). Catalysed by transketolase: TKT.
Cadaverine <=> 5-Aminopentanal. Cadaverine + H2O + Oxygen <=> 5-Aminopentanal + Ammonia + Hydrogen peroxide (R06740, EC 1.4.3.21). Catalysed by primary-amine oxidase: 130581429, 130581455.
AMP <=> ADP. ADP + H2O <=> AMP + Orthophosphate (R00122, EC 3.6.1.5). Catalysed by apyrase: ENTPD3, 130581601, 130581604, 130581605, ENTPD1.
AMP <=> ADP. ATP + AMP <=> 2 ADP (R00127, EC 2.7.4.3). Catalysed by adenylate kinase: AK5 (130572111), AK8 (130576707), AK7 (130576909), AK1 (130578511), AK2 (130584848), AK4 (130585457); adenylate kinase: AK6 (130585191); adenylate/nucleoside-diphosphate kinase: AK9.
AMP <=> IMP. AMP + H2O <=> IMP + Ammonia (R00181, EC 3.5.4.6). Catalysed by AMP deaminase: AMPD3 (130575673), AMPD1 (130578836), AMPD2 (130578878).
IMP <=> 1-(5'-Phosphoribosyl)-5-formamido-4-imidazolecarboxamide. IMP + H2O <=> 1-(5'-Phosphoribosyl)-5-formamido-4-imidazolecarboxamide (R01127, EC 3.5.4.10). Catalysed by phosphoribosylaminoimidazolecarboxamide formyltransferase / IMP cyclohydrolase: ATIC (130588886).
IMP <=> Xanthosine 5'-phosphate. IMP + NAD+ + H2O <=> Xanthosine 5'-phosphate + NADH + H+ (R01130, EC 1.1.1.205). Catalysed by IMP dehydrogenase: IMPDH2 (130589132).
Xanthosine 5'-phosphate <=> Xanthine. Xanthosine 5'-phosphate + Diphosphate <=> Xanthine + 5-Phospho-alpha-D-ribose 1-diphosphate (R02142, EC 2.4.2.8). Catalysed by hypoxanthine phosphoribosyltransferase: HPRT1 (130580448).
Xanthosine 5'-phosphate <=> Xanthosine. Xanthosine 5'-phosphate + H2O <=> Xanthosine + Orthophosphate (R02719, EC 3.1.3.5). Catalysed by 5'-nucleotidase: NT5M (130575689), 130577065, NT5C2 (130581494), 130582599, NT5C1A (130584035), 130584415, 130585275, NT5C1B (130589216); 5'-nucleotidase: NT5E (130575699).
Xanthosine <=> Xanthine. Xanthosine + Orthophosphate <=> Xanthine + alpha-D-Ribose 1-phosphate (R02297, EC 2.4.2.1). Catalysed by purine-nucleoside phosphorylase: PNP (130579535), 130587494.
AMP <=> ADP. Nucleoside triphosphate + AMP <=> NDP + ADP (R00333, EC 2.7.4.10). Catalysed by nucleoside-triphosphate--adenylate kinase: AK3 (130581817).
L-Asparagine <=> L-Aspartate. L-Asparagine + H2O <=> L-Aspartate + Ammonia (R00485, EC 3.5.1.1). Catalysed by L-asparaginase / beta-aspartyl-peptidase: ASRGL1 (130575253).
Sulfate <=> Adenylyl sulfate. ATP + Sulfate <=> Diphosphate + Adenylyl sulfate (R00529, EC 2.7.7.4). Catalysed by 3'-phosphoadenosine 5'-phosphosulfate synthase: PAPSS1 (130581140), PAPSS2 (130585333).
L-Asparagine <=> L-Aspartate. ATP + L-Aspartate + L-Glutamine + H2O <=> AMP + Diphosphate + L-Asparagine + L-Glutamate (R00578, EC 6.3.5.4). Catalysed by asparagine synthase (glutamine-hydrolysing): ASNS (130576206).
N-Acetylornithine <=> L-Ornithine. N-Acetylornithine + H2O <=> Acetate + L-Ornithine (R00669, EC 3.5.1.14). Catalysed by aminoacylase: ACY1 (130578572).
(S)-Lactate <=> Pyruvate. (S)-Lactate + NAD+ <=> Pyruvate + NADH + H+ (R00703, EC 1.1.1.27). Catalysed by L-lactate dehydrogenase: 130575396, LDHB (130576129).
Ethanol <=> Acetaldehyde. Ethanol + NADP+ <=> Acetaldehyde + NADPH + H+ (R00746, EC 1.1.1.2). Catalysed by alcohol dehydrogenase (NADP+): AKR1A1 (130589287).
Ethanol <=> Acetaldehyde. Ethanol + NAD+ <=> Acetaldehyde + NADH + H+ (R00754, EC 1.1.1.1). Catalysed by S-(hydroxymethyl)glutathione dehydrogenase / alcohol dehydrogenase: 130573834; alcohol dehydrogenase 1/7: 130573835, 130585695, 130587997.
5-Phosphoribosylamine <=> 5-Phospho-alpha-D-ribose 1-diphosphate. 5-Phosphoribosylamine + Diphosphate + L-Glutamate <=> L-Glutamine + 5-Phospho-alpha-D-ribose 1-diphosphate + H2O (R01072, EC 2.4.2.14). Catalysed by amidophosphoribosyltransferase: PPAT (130579387).
L-Leucine <=> 4-Methyl-2-oxopentanoate. L-Leucine + 2-Oxoglutarate <=> 4-Methyl-2-oxopentanoate + L-Glutamate (R01090, EC 2.6.1.42). Catalysed by branched-chain amino acid aminotransferase: BCAT1.
Butanoyl-CoA <=> Crotonoyl-CoA. Butanoyl-CoA + FAD <=> FADH2 + Crotonoyl-CoA (R01175, EC 1.3.3.6, 1.3.8.1, 1.3.8.7). Catalysed by acyl-CoA oxidase: ACOX3, ACOX1; butyryl-CoA dehydrogenase: ACADS (130578013); acyl-CoA dehydrogenase: ACADM (130585082); short-chain 2-methylacyl-CoA dehydrogenase: ACADSB (130583495).
alpha-D-Glucose <=> beta-D-Glucose (R01602, EC 5.1.3.3). Catalysed by aldose 1-epimerase: GALM (130586860).
beta-D-Glucose <=> beta-D-Glucose 6-phosphate. ATP + beta-D-Glucose <=> ADP + beta-D-Glucose 6-phosphate (R01600, EC 2.7.1.1, 2.7.1.2). Catalysed by hexokinase: HK1, 130577997, HK3, 130584457; glucokinase: GCK.
beta-D-Glucose <=> beta-D-Glucose 6-phosphate. beta-D-Glucose + ADP <=> beta-D-Glucose 6-phosphate + AMP (R09086, EC 2.7.1.147). Catalysed by ADP-dependent glucokinase: ADPGK (130580935).
alpha-D-Glucose <=> alpha-D-Glucose 6-phosphate. ATP + alpha-D-Glucose <=> ADP + alpha-D-Glucose 6-phosphate (R01786, EC 2.7.1.1, 2.7.1.2). Catalysed by hexokinase: HK1, 130577997, HK3, 130584457; glucokinase: GCK.
(S)-3-Hydroxybutanoyl-CoA <=> Acetoacetyl-CoA. (S)-3-Hydroxybutanoyl-CoA + NAD+ <=> Acetoacetyl-CoA + NADH + H+ (R01975, EC 1.1.1.35). Catalysed by 3-hydroxyacyl-CoA dehydrogenase: HADH (130581144); enoyl-CoA hydratase / 3-hydroxyacyl-CoA dehydrogenase / 3,2-trans-enoyl-CoA isomerase: EHHADH (130581492).
2-Hexaprenyl-3-methyl-5-hydroxy-6-methoxy-1,4-benzoquinone <=> Ubiquinone-6. 2-Hexaprenyl-3-methyl-5-hydroxy-6-methoxy-1,4-benzoquinone + S-Adenosyl-L-methionine <=> Ubiquinone-6 + S-Adenosyl-L-homocysteine (R02175, EC 2.1.1.64). Catalysed by polyprenyldihydroxybenzoate methyltransferase / 3-demethylubiquinol 3-O-methyltransferase: COQ3.
Bilirubin <=> Bilirubin beta-diglucuronide. 2 UDP-glucuronate + Bilirubin <=> 2 UDP + Bilirubin beta-diglucuronide (R02389, EC 2.4.1.17). Catalysed by glucuronosyltransferase: 130576250, 130580884, 130580887, 130580889.
Bilirubin beta-diglucuronide <=> D-Urobilinogen. Bilirubin beta-diglucuronide + 2 H2O + 3 Reduced acceptor <=> D-Urobilinogen + 2 D-Glucuronate + 3 Acceptor (R04979, EC 3.2.1.31). Catalysed by beta-glucuronidase: GUSB (130585161).
Bilirubin <=> Biliverdin. Bilirubin + NAD+ <=> Biliverdin + NADH + H+ (R02391, EC 1.3.1.24). Catalysed by biliverdin reductase: BLVRA (130573117).
Bilirubin <=> Biliverdin. Bilirubin + NADP+ <=> Biliverdin + NADPH + H+ (R02393, EC 1.3.1.24). Catalysed by biliverdin reductase: BLVRA.
Prunasin <=> Mandelonitrile. Prunasin + H2O <=> Mandelonitrile + D-Glucose (R02558, EC 3.2.1.21). Catalysed by beta-glucosidase: 130585303.
Long-chain acyl-CoA <=> Long-chain fatty acid. Long-chain acyl-CoA + H2O <=> Long-chain fatty acid + CoA (R09450, EC 3.1.2.2). Catalysed by acyl-coenzyme A thioesterase 1/2/4: 130573407, 130573698, 130573706, 130573711; acyl-coenzyme A thioesterase 7: ACOT7 (130579080).
Long-chain acyl-CoA <=> Long-chain alcohol. Long-chain acyl-CoA + 2 NADPH + 2 H+ <=> Long-chain alcohol + 2 NADP+ + CoA (R10104, EC 1.2.1.84). Catalysed by alcohol-forming fatty acyl-CoA reductase: FAR2 (130585248), 130586486.
Prunasin <=> Amygdalin. Prunasin + D-Glucose <=> Amygdalin + H2O (R02985, EC 3.2.1.21). Catalysed by beta-glucosidase: 130585303.
(S)-3-Hydroxybutanoyl-CoA <=> Crotonoyl-CoA. (S)-3-Hydroxybutanoyl-CoA <=> Crotonoyl-CoA + H2O (R03026, EC 4.2.1.17). Catalysed by enoyl-CoA hydratase: ECHS1 (130585745); enoyl-CoA hydratase / 3-hydroxyacyl-CoA dehydrogenase / 3,2-trans-enoyl-CoA isomerase: EHHADH; enoyl-CoA hydratase / long-chain 3-hydroxyacyl-CoA dehydrogenase: HADHA (130586203).
(S)-2-Methylbutanoyl-CoA <=> 2-Methylbut-2-enoyl-CoA. (S)-2-Methylbutanoyl-CoA + Acceptor <=> 2-Methylbut-2-enoyl-CoA + Reduced acceptor (R03172, EC 1.3.8.1, 1.3.8.5, 1.3.8.7). Catalysed by butyryl-CoA dehydrogenase: ACADS; acyl-CoA dehydrogenase: ACADM; short-chain 2-methylacyl-CoA dehydrogenase: ACADSB.
Links (S)-2-Methylbutanoyl-CoA and CoA. (S)-2-Methylbutanoyl-CoA + Enzyme N6-(dihydrolipoyl)lysine <=> CoA + [Dihydrolipoyllysine-residue (2-methylpropanoyl)transferase] S-(2-methylbutanoyl)dihydrolipoyllysine (R03174, EC 2.3.1.168). Catalysed by 2-oxoisovalerate dehydrogenase E2 component (dihydrolipoyl transacylase): DBT (130572560).
Calcidiol <=> Vitamin D3. Calcidiol + [Oxidized NADPH---hemoprotein reductase] + H2O <=> Vitamin D3 + [Reduced NADPH---hemoprotein reductase] + Oxygen (R03611, EC 1.14.14.24). Catalysed by vitamin D 25-hydroxylase: 130575643.
5-Phosphoribosylamine <=> 5'-Phosphoribosylglycinamide. ATP + 5-Phosphoribosylamine + Glycine <=> ADP + Orthophosphate + 5'-Phosphoribosylglycinamide (R04144, EC 6.3.4.13). Catalysed by phosphoribosylamine--glycine ligase / phosphoribosylglycinamide formyltransferase / phosphoribosylformylglycinamidine cyclo-ligase: 130583757, GART (130583761).
5'-Phosphoribosylglycinamide <=> 5'-Phosphoribosyl-N-formylglycinamide. 10-Formyltetrahydrofolate + 5'-Phosphoribosylglycinamide <=> Tetrahydrofolate + 5'-Phosphoribosyl-N-formylglycinamide (R04325, EC 2.1.2.2). Catalysed by phosphoribosylamine--glycine ligase / phosphoribosylglycinamide formyltransferase / phosphoribosylformylglycinamidine cyclo-ligase: 130583757, GART.
2-(Formamido)-N1-(5'-phosphoribosyl)acetamidine <=> Aminoimidazole ribotide. ATP + 2-(Formamido)-N1-(5'-phosphoribosyl)acetamidine <=> ADP + Orthophosphate + Aminoimidazole ribotide (R04208, EC 6.3.3.1). Catalysed by phosphoribosylamine--glycine ligase / phosphoribosylglycinamide formyltransferase / phosphoribosylformylglycinamidine cyclo-ligase: 130583757, GART.
1-(5-Phospho-D-ribosyl)-5-amino-4-imidazolecarboxylate <=> Aminoimidazole ribotide. 1-(5-Phospho-D-ribosyl)-5-amino-4-imidazolecarboxylate <=> Aminoimidazole ribotide + CO2 (R04209, EC 4.1.1.21). Catalysed by phosphoribosylaminoimidazole carboxylase / phosphoribosylaminoimidazole-succinocarboxamide synthase: 130579388, 130579389.
1-(5-Phospho-D-ribosyl)-5-amino-4-imidazolecarboxylate <=> 1-(5'-Phosphoribosyl)-5-amino-4-(N-succinocarboxamide)-imidazole. ATP + 1-(5-Phospho-D-ribosyl)-5-amino-4-imidazolecarboxylate + L-Aspartate <=> ADP + Orthophosphate + 1-(5'-Phosphoribosyl)-5-amino-4-(N-succinocarboxamide)-imidazole (R04591, EC 6.3.2.6). Catalysed by phosphoribosylaminoimidazole carboxylase / phosphoribosylaminoimidazole-succinocarboxamide synthase: 130579388, 130579389.
1-(5'-Phosphoribosyl)-5-amino-4-(N-succinocarboxamide)-imidazole <=> 1-(5'-Phosphoribosyl)-5-amino-4-imidazolecarboxamide. 1-(5'-Phosphoribosyl)-5-amino-4-(N-succinocarboxamide)-imidazole <=> Fumarate + 1-(5'-Phosphoribosyl)-5-amino-4-imidazolecarboxamide (R04559, EC 4.3.2.2). Catalysed by adenylosuccinate lyase: ADSL (130587871).
1-(5'-Phosphoribosyl)-5-amino-4-imidazolecarboxamide <=> 1-(5'-Phosphoribosyl)-5-formamido-4-imidazolecarboxamide. 10-Formyltetrahydrofolate + 1-(5'-Phosphoribosyl)-5-amino-4-imidazolecarboxamide <=> Tetrahydrofolate + 1-(5'-Phosphoribosyl)-5-formamido-4-imidazolecarboxamide (R04560, EC 2.1.2.3). Catalysed by phosphoribosylaminoimidazolecarboxamide formyltransferase / IMP cyclohydrolase: ATIC.
(2S,3S)-3-Hydroxy-2-methylbutanoyl-CoA <=> 2-Methylacetoacetyl-CoA. (2S,3S)-3-Hydroxy-2-methylbutanoyl-CoA + NAD+ <=> 2-Methylacetoacetyl-CoA + NADH + H+ (R04203, EC 1.1.1.178, 1.1.1.35). Catalysed by 3-hydroxyacyl-CoA dehydrogenase: HADH; enoyl-CoA hydratase / 3-hydroxyacyl-CoA dehydrogenase / 3,2-trans-enoyl-CoA isomerase: EHHADH; 3-hydroxyacyl-CoA dehydrogenase / 3-hydroxy-2-methylbutyryl-CoA dehydrogenase: HSD17B10 (130586734).
(2S,3S)-3-Hydroxy-2-methylbutanoyl-CoA <=> 2-Methylbut-2-enoyl-CoA. (2S,3S)-3-Hydroxy-2-methylbutanoyl-CoA <=> 2-Methylbut-2-enoyl-CoA + H2O (R04204, EC 4.2.1.17). Catalysed by enoyl-CoA hydratase: ECHS1; enoyl-CoA hydratase / 3-hydroxyacyl-CoA dehydrogenase / 3,2-trans-enoyl-CoA isomerase: EHHADH; enoyl-CoA hydratase / long-chain 3-hydroxyacyl-CoA dehydrogenase: HADHA.
Lathosterol <=> 7-Dehydrocholesterol. Lathosterol + 2 Ferrocytochrome b5 + Oxygen + 2 H+ <=> 7-Dehydrocholesterol + 2 Ferricytochrome b5 + 2 H2O (R07215, EC 1.14.19.20). Catalysed by Delta7-sterol 5-desaturase: SC5D.
1,7-Dimethylxanthine <=> 5-Acetylamino-6-formylamino-3-methyluracil (R07940, EC 2.3.1.5). Catalysed by arylamine N-acetyltransferase: 130577276, 130577277, 130577278.
1,7-Dimethylxanthine <=> 1,7-Dimethyluric acid. 1,7-Dimethylxanthine + Oxygen + H2O <=> 1,7-Dimethyluric acid + Hydrogen peroxide (R07977, EC 1.17.3.2). Catalysed by xanthine dehydrogenase/oxidase: XDH (130578663).
alpha-D-Glucose <=> alpha-D-Glucose 6-phosphate. alpha-D-Glucose + ADP <=> alpha-D-Glucose 6-phosphate + AMP (R09085, EC 2.7.1.147). Catalysed by ADP-dependent glucokinase: ADPGK.
Very-long-chain (3R)-3-hydroxyacyl-CoA <=> Very-long-chain 3-oxoacyl-CoA. Very-long-chain (3R)-3-hydroxyacyl-CoA + NADP+ <=> Very-long-chain 3-oxoacyl-CoA + NADPH + H+ (R10826, EC 1.1.1.330). Catalysed by 17beta-estradiol 17-dehydrogenase / very-long-chain 3-oxoacyl-CoA reductase: HSD17B12 (130572467).
Very-long-chain (3R)-3-hydroxyacyl-CoA <=> Very-long-chain trans-2,3-dehydroacyl-CoA. Very-long-chain (3R)-3-hydroxyacyl-CoA <=> Very-long-chain trans-2,3-dehydroacyl-CoA + H2O (R10827, EC 4.2.1.134). Catalysed by very-long-chain (3R)-3-hydroxyacyl-CoA dehydratase: HACD4 (130573238), HACD2 (130574991), HACD3 (130577150), HACD1 (130583810).
Very-long-chain trans-2,3-dehydroacyl-CoA <=> Very-long-chain acyl-CoA. Very-long-chain acyl-CoA + NADP+ <=> Very-long-chain trans-2,3-dehydroacyl-CoA + NADPH + H+ (R10828, EC 1.3.1.93). Catalysed by very-long-chain enoyl-CoA reductase: TECR (130577949).
UDP-glucose <=> D-Glucose 1-phosphate. UDP-glucose + H2O <=> UMP + D-Glucose 1-phosphate (R00287, EC 3.6.1.9). Catalysed by ectonucleotide pyrophosphatase/phosphodiesterase family member 1/3: ENPP3 (130572588), ENPP1 (130572589).
UDP-glucose <=> D-Glucose 1-phosphate. UTP + D-Glucose 1-phosphate <=> Diphosphate + UDP-glucose (R00289, EC 2.7.7.9). Catalysed by UTP--glucose-1-phosphate uridylyltransferase: UGP2 (130582092).
UDP-glucose <=> Amylose. UDP-glucose + Amylose <=> UDP + Amylose (R00292, EC 2.4.1.11). Catalysed by glycogen synthase: GYS2 (130576128); glycogenin: GYG2 (130577898), GYG1 (130584924).
D-Fructose <=> D-Fructose 6-phosphate. ATP + D-Fructose <=> ADP + D-Fructose 6-phosphate (R00760, EC 2.7.1.1). Catalysed by hexokinase: HK1, 130577997, HK3, 130584457.
Sucrose <=> D-Fructose. Sucrose + H2O <=> D-Fructose + D-Glucose (R00801, EC 3.2.1.20). Catalysed by alpha-glucosidase: 130575867; maltase-glucoamylase: 130584424; lysosomal alpha-glucosidase: 130581612, GAA (130585623); neutral alpha-glucosidase C: GANC (130573538).
(S)-3-Methyl-2-oxopentanoic acid + Enzyme N6-(lipoyl)lysine <=> [Dihydrolipoyllysine-residue (2-methylpropanoyl)transferase] S-(2-methylbutanoyl)dihydrolipoyllysine + CO2 (R04225, EC 1.2.4.4). Catalysed by 2-oxoisovalerate dehydrogenase E1 component subunit beta: BCKDHB (130575525).
Episterol + 2 Ferrocytochrome b5 + Oxygen + 2 H+ <=> 5,7,24(28)-Ergostatrienol + 2 Ferricytochrome b5 + 2 H2O (R07505). Catalysed by Delta7-sterol 5-desaturase: SC5D.
Enzyme N6-(dihydrolipoyl)lysine + NAD+ <=> Enzyme N6-(lipoyl)lysine + NADH + H+ (R07618, EC 1.8.1.4). Catalysed by dihydrolipoyl dehydrogenase: 130575847.

## Other genes on the map
PDHX (130584281): pyruvate dehydrogenase protein X component, mitochondrial isoform X1 [K13997]
BPNT2 (130579981): Golgi-resident adenosine 3',5'-bisphosphate 3'-phosphatase [K15759; EC 3.1.3.7]

## Modules complete in this genome
C10-C20 isoprenoid biosynthesis, non-plant eukaryotes (M00367)
C5 isoprenoid biosynthesis, mevalonate pathway (M00095)
